Alanine, aspartate and glutamate metabolism in an organism or community that the file does not name
Subsystem of Ochrobactrum_A_rhizosphaerae_MAG_01__testmultiplegenomes.RAST.fbamodel (TheMEMOLab/SalmonMicrobialGenomeAtlas_SMGA), a genome-scale metabolic model of an organism or community that the file does not name. It holds 16 reactions and 35 genes.
The model file names no subsystems; reactions are grouped by the subsystem or pathway that their identifiers have in BiGG, VMH, KEGG or MetaCyc, so a group may be only a fragment of its pathway.

- H2O + NADP + 4-Oxobutanoate → NADPH + Succinate + 2 H+ in the cytosol_0. Succinate-semialdehyde:NADP+ oxidoreductase (EC 1.2.1.16, 1.2.1.79), encoded by Ochrobactrum_A_rhizosphaerae_MAG_01__testmultiplegenomes.RAST.CDS.1642 or Ochrobactrum_A_rhizosphaerae_MAG_01__testmultiplegenomes.RAST.CDS.2548.
- H2O + 2 ATP + CO2 + NH3 → 2 ADP + Phosphate + 3 H+ + Carbamoylphosphate in the cytosol_0. Carbon dioxide ammonia ligase ADP forming carbamate phosphorylating (EC 6.3.4.16, 6.3.4.16-), encoded by Ochrobactrum_A_rhizosphaerae_MAG_01__testmultiplegenomes.RAST.CDS.3237.
- 2 H2O + NADP + 1-Pyrroline-5-carboxylate ⇌ NADPH + L-Glutamate + H+ in the cytosol_0. S 1 pyrroline 5 carboxylate NADP plus oxidoreductase (EC 1.5.1.12), encoded by Ochrobactrum_A_rhizosphaerae_MAG_01__testmultiplegenomes.RAST.CDS.3574.
- L-Glutamine + D-fructose-6-phosphate ⇌ L-Glutamate + D-Glucosamine phosphate in the cytosol_0. L glutamine D fructose 6 phosphate isomerase deaminating (EC 2.6.1.16), encoded by Ochrobactrum_A_rhizosphaerae_MAG_01__testmultiplegenomes.RAST.CDS.1917.
- H2O + NAD + L-Glutamate ⇌ NADH + NH3 + 2-Oxoglutarate + H+ in the cytosol_0. L-Glutamate:NAD+ oxidoreductase (deaminating) (EC 1.4.1.2, 1.4.1.3, 1.4.1.4), encoded by Ochrobactrum_A_rhizosphaerae_MAG_01__testmultiplegenomes.RAST.CDS.2399.
- H2O + NADP + L-Glutamate ⇌ NADPH + NH3 + 2-Oxoglutarate + H+ in the cytosol_0. L-Glutamate:NADP+ oxidoreductase (deaminating) (EC 1.4.1.3, 1.4.1.4), encoded by (Ochrobactrum_A_rhizosphaerae_MAG_01__testmultiplegenomes.RAST.CDS.247 or Ochrobactrum_A_rhizosphaerae_MAG_01__testmultiplegenomes.RAST.CDS.990) or (Ochrobactrum_A_rhizosphaerae_MAG_01__testmultiplegenomes.RAST.CDS.67 or Ochrobactrum_A_rhizosphaerae_MAG_01__testmultiplegenomes.RAST.CDS.989 or Ochrobactrum_A_rhizosphaerae_MAG_01__testmultiplegenomes.RAST.CDS.246) or (Ochrobactrum_A_rhizosphaerae_MAG_01__testmultiplegenomes.RAST.CDS.523 or Ochrobactrum_A_rhizosphaerae_MAG_01__testmultiplegenomes.RAST.CDS.1608).
- 2-Oxoglutarate + L-Aspartate ⇌ L-Glutamate + Oxaloacetate in the cytosol_0. L-Aspartate:2-oxoglutarate aminotransferase (EC 2.6.1.1), encoded by (Ochrobactrum_A_rhizosphaerae_MAG_01__testmultiplegenomes.RAST.CDS.1408 or Ochrobactrum_A_rhizosphaerae_MAG_01__testmultiplegenomes.RAST.CDS.3301) or (Ochrobactrum_A_rhizosphaerae_MAG_01__testmultiplegenomes.RAST.CDS.1882 or Ochrobactrum_A_rhizosphaerae_MAG_01__testmultiplegenomes.RAST.CDS.3973 or Ochrobactrum_A_rhizosphaerae_MAG_01__testmultiplegenomes.RAST.CDS.2769 or Ochrobactrum_A_rhizosphaerae_MAG_01__testmultiplegenomes.RAST.CDS.1979 or Ochrobactrum_A_rhizosphaerae_MAG_01__testmultiplegenomes.RAST.CDS.817 or Ochrobactrum_A_rhizosphaerae_MAG_01__testmultiplegenomes.RAST.CDS.3265 or Ochrobactrum_A_rhizosphaerae_MAG_01__testmultiplegenomes.RAST.CDS.775).
- ATP + NH3 + L-Glutamate → ADP + Phosphate + L-Glutamine + H+ in the cytosol_0. L-Glutamate:ammonia ligase (ADP-forming) (EC 6.3.1.2), encoded by Ochrobactrum_A_rhizosphaerae_MAG_01__testmultiplegenomes.RAST.CDS.2659 or Ochrobactrum_A_rhizosphaerae_MAG_01__testmultiplegenomes.RAST.CDS.2865.
- H2O + ATP + L-Aspartate + L-Glutamine → PPi + AMP + L-Glutamate + 2 H+ + L-Asparagine in the cytosol_0. L-aspartate:L-glutamine amido-ligase (AMP-forming) (EC 6.3.5.4), encoded by Ochrobactrum_A_rhizosphaerae_MAG_01__testmultiplegenomes.RAST.CDS.308.
- NADP + 2 L-Glutamate ⇌ NADPH + 2-Oxoglutarate + L-Glutamine + H+ in the cytosol_0. L-Glutamate:NADP+ oxidoreductase (transaminating) (EC 1.4.1.13), encoded by (Ochrobactrum_A_rhizosphaerae_MAG_01__testmultiplegenomes.RAST.CDS.989 or Ochrobactrum_A_rhizosphaerae_MAG_01__testmultiplegenomes.RAST.CDS.67 or Ochrobactrum_A_rhizosphaerae_MAG_01__testmultiplegenomes.RAST.CDS.246) and (Ochrobactrum_A_rhizosphaerae_MAG_01__testmultiplegenomes.RAST.CDS.247 or Ochrobactrum_A_rhizosphaerae_MAG_01__testmultiplegenomes.RAST.CDS.990).
- H2O + L-Glutamine → NH3 + L-Glutamate in the cytosol_0. L-Glutamine amidohydrolase (EC 3.5.1.2, 3.5.1.38, 6.3.5.4), encoded by Ochrobactrum_A_rhizosphaerae_MAG_01__testmultiplegenomes.RAST.CDS.3966 or Ochrobactrum_A_rhizosphaerae_MAG_01__testmultiplegenomes.RAST.CDS.2649 or (Ochrobactrum_A_rhizosphaerae_MAG_01__testmultiplegenomes.RAST.CDS.3961 or Ochrobactrum_A_rhizosphaerae_MAG_01__testmultiplegenomes.RAST.CDS.61).
- H2O + L-Asparagine → NH3 + L-Aspartate in the cytosol_0. L-Asparagine amidohydrolase (EC 3.5.1.1, 3.5.1.38), encoded by Ochrobactrum_A_rhizosphaerae_MAG_01__testmultiplegenomes.RAST.CDS.2932.
- H2O + O2 + L-Aspartate → NH3 + H2O2 + Oxaloacetate in the cytosol_0. L-Aspartic acid:oxygen oxidoreductase (deaminating) (EC 1.4.3.16, 1.4.3.2), encoded by Ochrobactrum_A_rhizosphaerae_MAG_01__testmultiplegenomes.RAST.CDS.2168.
- ATP + L-Aspartate + Citrulline → PPi + AMP + 2 H+ + L-Argininosuccinate in the cytosol_0. L-Citrulline:L-aspartate ligase (AMP-forming) (EC 6.3.4.5), encoded by Ochrobactrum_A_rhizosphaerae_MAG_01__testmultiplegenomes.RAST.CDS.1029.
- L-Argininosuccinate ⇌ L-Arginine + Fumarate in the cytosol_0. 2 Nomega L argininosuccinate arginine lyase fumarate forming (EC 4.3.2.1), encoded by Ochrobactrum_A_rhizosphaerae_MAG_01__testmultiplegenomes.RAST.CDS.1402.
- L-Aspartate ⇌ NH3 + Fumarate in the cytosol_0. L-Aspartate ammonia-lyase (EC 3.5.1.38, 4.3.1.1), encoded by Ochrobactrum_A_rhizosphaerae_MAG_01__testmultiplegenomes.RAST.CDS.73 or Ochrobactrum_A_rhizosphaerae_MAG_01__testmultiplegenomes.RAST.CDS.2934.

Genes: Ochrobactrum_A_rhizosphaerae_MAG_01__testmultiplegenomes.RAST.CDS.1642, Ochrobactrum_A_rhizosphaerae_MAG_01__testmultiplegenomes.RAST.CDS.2548, Ochrobactrum_A_rhizosphaerae_MAG_01__testmultiplegenomes.RAST.CDS.2168, Ochrobactrum_A_rhizosphaerae_MAG_01__testmultiplegenomes.RAST.CDS.308, Ochrobactrum_A_rhizosphaerae_MAG_01__testmultiplegenomes.RAST.CDS.1402, Ochrobactrum_A_rhizosphaerae_MAG_01__testmultiplegenomes.RAST.CDS.1917, Ochrobactrum_A_rhizosphaerae_MAG_01__testmultiplegenomes.RAST.CDS.2399, Ochrobactrum_A_rhizosphaerae_MAG_01__testmultiplegenomes.RAST.CDS.2659, Ochrobactrum_A_rhizosphaerae_MAG_01__testmultiplegenomes.RAST.CDS.2865, Ochrobactrum_A_rhizosphaerae_MAG_01__testmultiplegenomes.RAST.CDS.3237, Ochrobactrum_A_rhizosphaerae_MAG_01__testmultiplegenomes.RAST.CDS.3966, Ochrobactrum_A_rhizosphaerae_MAG_01__testmultiplegenomes.RAST.CDS.2649, Ochrobactrum_A_rhizosphaerae_MAG_01__testmultiplegenomes.RAST.CDS.3961, Ochrobactrum_A_rhizosphaerae_MAG_01__testmultiplegenomes.RAST.CDS.61, Ochrobactrum_A_rhizosphaerae_MAG_01__testmultiplegenomes.RAST.CDS.247, Ochrobactrum_A_rhizosphaerae_MAG_01__testmultiplegenomes.RAST.CDS.990, Ochrobactrum_A_rhizosphaerae_MAG_01__testmultiplegenomes.RAST.CDS.67, Ochrobactrum_A_rhizosphaerae_MAG_01__testmultiplegenomes.RAST.CDS.989, Ochrobactrum_A_rhizosphaerae_MAG_01__testmultiplegenomes.RAST.CDS.246, Ochrobactrum_A_rhizosphaerae_MAG_01__testmultiplegenomes.RAST.CDS.523, Ochrobactrum_A_rhizosphaerae_MAG_01__testmultiplegenomes.RAST.CDS.1608, Ochrobactrum_A_rhizosphaerae_MAG_01__testmultiplegenomes.RAST.CDS.1408, Ochrobactrum_A_rhizosphaerae_MAG_01__testmultiplegenomes.RAST.CDS.3301, Ochrobactrum_A_rhizosphaerae_MAG_01__testmultiplegenomes.RAST.CDS.1882, Ochrobactrum_A_rhizosphaerae_MAG_01__testmultiplegenomes.RAST.CDS.3973, Ochrobactrum_A_rhizosphaerae_MAG_01__testmultiplegenomes.RAST.CDS.2769, Ochrobactrum_A_rhizosphaerae_MAG_01__testmultiplegenomes.RAST.CDS.1979, Ochrobactrum_A_rhizosphaerae_MAG_01__testmultiplegenomes.RAST.CDS.817, Ochrobactrum_A_rhizosphaerae_MAG_01__testmultiplegenomes.RAST.CDS.3265, Ochrobactrum_A_rhizosphaerae_MAG_01__testmultiplegenomes.RAST.CDS.775, Ochrobactrum_A_rhizosphaerae_MAG_01__testmultiplegenomes.RAST.CDS.1029, Ochrobactrum_A_rhizosphaerae_MAG_01__testmultiplegenomes.RAST.CDS.2932, Ochrobactrum_A_rhizosphaerae_MAG_01__testmultiplegenomes.RAST.CDS.73, Ochrobactrum_A_rhizosphaerae_MAG_01__testmultiplegenomes.RAST.CDS.2934, Ochrobactrum_A_rhizosphaerae_MAG_01__testmultiplegenomes.RAST.CDS.3574